Cardiolipin Biosynthesis CL(15:0/16:0/18:3(9Z,12Z,15Z)/20:1(11Z)) (SMP0097834, PW098857)

Organism: Drosophila melanogaster
Category: Metabolic

Summary:
Cardiolipin (CL) is an important component of the inner mitochondrial membrane where it constitutes about 20% of the total lipid composition. It is essential for the optimal function of numerous enzymes that are involved in mitochondrial energy metabolism (Wikipedia). Cardiolipin biosynthesis occurs mainly in the mitochondria, but there also exists an alternative synthesis route for CDP-diacylglycerol that takes place in the endoplasmic reticulum. This second route may supplement this pathway. All membrane-localized enzymes are coloured dark green in the image. First, dihydroxyacetone phosphate (or glycerone phosphate) from glycolysis is used by the cytosolic enzyme glycerol-3-phosphate dehydrogenase [NAD(+)] to synthesize sn-glycerol 3-phosphate. Second, the mitochondrial outer membrane enzyme glycerol-3-phosphate acyltransferase esterifies an acyl-group to the sn-1 position of sn-glycerol 3-phosphate to form 1-acyl-sn-glycerol 3-phosphate (lysophosphatidic acid or LPA). Third, the enzyme 1-acyl-sn-glycerol-3-phosphate acyltransferase converts LPA into phosphatidic acid (PA or 1,2-diacyl-sn-glycerol 3-phosphate) by esterifying an acyl-group to the sn-2 position of the glycerol backbone. PA is then transferred to the inner mitochondrial membrane to continue cardiolipin synthesis. Fourth, magnesium-dependent phosphatidate cytidylyltransferase catalyzes the conversion of PA into CDP-diacylglycerol. Fifth, CDP-diacylglycerol--glycerol-3-phosphate 3-phosphatidyltransferase synthesizes phosphatidylglycerophosphate (PGP). Sixth, phosphatidylglycerophosphatase and protein-tyrosine phosphatase dephosphorylates PGP to form phosphatidylglycerol (PG). Last, cardiolipin synthase catalyzes the synthesis of cardiolipin by transferring a phosphatidyl group from a second CDP-diacylglycerol to PG. It requires a divalent metal cation cofactor.

Proteins:
Phosphatidate cytidylyltransferase (CdsA-RA, B6IDT4); BcDNA.GH07066 (mino, Q9Y137); 1-acyl-sn-glycerol-3-phosphate acyltransferase (Agpat1, Q9VYJ4); Glycerol-3-phosphate dehydrogenase [NAD(+)], cytoplasmic (Gpdh, Q9VML0); CDP-diacylglycerol--glycerol-3-phosphate 3-phosphatidyltransferase (PL D, Q9VE36); Phosphatidylglycerophosphatase and protein-tyrosine phosphatase 1 (PTPMT1, Q9VCI6); Probable cardiolipin synthase (CMP-forming) (CLS, Q9VBN4)

Metabolites:
CDP-DG(15:0/16:0); CDP-DG(18:3(9Z,12Z,15Z)/20:1(11Z)); CL(15:0/16:0/18:3(9Z,12Z,15Z)/20:1(11Z)); Coenzyme A; Cytidine monophosphate; Cytidine triphosphate; Dihydroxyacetone phosphate; Glycerol 3-phosphate; Hydrogen Ion; LPA(15:0/0:0); NAD; NADH; PA(15:0/16:0); PG(15:0/16:0); PGP(15:0/16:0); Palmityl-CoA; Pentadecanoyl-CoA; Phosphate; Pyrophosphate; Water

Reactions and transport:
1. NADH + Dihydroxyacetone phosphate + Hydrogen Ion => NAD + Glycerol 3-phosphate; catalysed by Glycerol-3-phosphate dehydrogenase [NAD(+)], cytoplasmic (Gpdh)
2. Pentadecanoyl-CoA + Glycerol 3-phosphate => Coenzyme A + LPA(15:0/0:0); catalysed by BcDNA.GH07066 (mino)
3. Palmityl-CoA + LPA(15:0/0:0) => Coenzyme A + PA(15:0/16:0); catalysed by 1-acyl-sn-glycerol-3-phosphate acyltransferase (Agpat1)
4. Transport: PA(15:0/16:0) [Mitochondrial Outer Membrane] => PA(15:0/16:0) [Mitochondrial Inner Membrane]
5. Cytidine triphosphate + PA(15:0/16:0) => CDP-DG(15:0/16:0) + Pyrophosphate; catalysed by Phosphatidate cytidylyltransferase (CdsA-RA); EC 2.7.7.41
6. CDP-DG(15:0/16:0) + Glycerol 3-phosphate => Cytidine monophosphate + PGP(15:0/16:0); catalysed by CDP-diacylglycerol--glycerol-3-phosphate 3-phosphatidyltransferase (PL D); EC 2.7.8.5
7. PGP(15:0/16:0) + Water => PG(15:0/16:0) + Phosphate; catalysed by Phosphatidylglycerophosphatase and protein-tyrosine phosphatase 1 (PTPMT1)
8. PG(15:0/16:0) + CDP-DG(18:3(9Z,12Z,15Z)/20:1(11Z)) => Cytidine monophosphate + CL(15:0/16:0/18:3(9Z,12Z,15Z)/20:1(11Z)); catalysed by Probable cardiolipin synthase (CMP-forming) (CLS)

Linked pathways:
Glycolysis via Dihydroxyacetone phosphate